# Microbial metabolism in diverse environments - Saccharothrix isguenensis
KEGG pathway sisg01120
Organism: Saccharothrix isguenensis (Prokaryotes > Bacteria > Actinomycetota > Saccharothrix)
Derived from the reference map by orthology, which does not show that the pathway is active here.
Only part of this genome's gene assignments is listed here.
Class: Pathway map

Pentose phosphate pathway, oxidative phase, glucose-6P => ribulose-5P (module M00006, partly present)
1. beta-D-Glucose 6-phosphate <=> D-Glucono-1,5-lactone 6-phosphate. beta-D-Glucose 6-phosphate + NADP+ <=> D-Glucono-1,5-lactone 6-phosphate + NADPH + H+ (R02736, EC 1.1.1.363, 1.1.1.49). Catalysed by glucose-6-phosphate 1-dehydrogenase: zwf (ACRAKI_25935). Alternatively: beta-D-Glucose 6-phosphate + NAD+ <=> D-Glucono-1,5-lactone 6-phosphate + NADH + H+ (R10907, EC 1.1.1.363). Catalysed by glucose-6-phosphate 1-dehydrogenase: zwf.
2. D-Glucono-1,5-lactone 6-phosphate <=> 6-Phospho-D-gluconate. Reaction R02035.
3. 6-Phospho-D-gluconate <=> D-Ribulose 5-phosphate. 6-Phospho-D-gluconate + NADP+ <=> D-Ribulose 5-phosphate + CO2 + NADPH + H+ (R01528, EC 1.1.1.44). Catalysed by 6-phosphogluconate dehydrogenase: gnd (ACRAKI_00015). Alternatively: 6-Phospho-D-gluconate + NAD+ <=> D-Ribulose 5-phosphate + CO2 + NADH + H+ (R10221, EC 1.1.1.343). Catalysed by 6-phosphogluconate dehydrogenase: gnd.

Further reactions
  (R)-Methylmalonyl-CoA <=> Succinyl-CoA (R00833, EC 5.4.99.2). Catalysed by methylmalonyl-CoA mutase: scpA (ACRAKI_32620).
  Succinate <=> Succinyl-CoA. ATP + Succinate + CoA <=> ADP + Orthophosphate + Succinyl-CoA (R00405, EC 6.2.1.5). Catalysed by succinyl-CoA synthetase alpha subunit: sucD (ACRAKI_33170); succinyl-CoA synthetase beta subunit: sucC (ACRAKI_33175).
  2-Oxoglutarate <=> L-Glutamate. L-Glutamate + NADP+ + H2O <=> 2-Oxoglutarate + Ammonia + NADPH + H+ (R00248, EC 1.4.1.13, 1.4.1.4). Catalysed by glutamate dehydrogenase (NADP+): gdhA (ACRAKI_20500); glutamate synthase (NADPH) large chain: gltB (ACRAKI_14695), gltB (ACRAKI_28590).
  3-Phospho-D-glyceroyl phosphate <=> D-Glyceraldehyde 3-phosphate. D-Glyceraldehyde 3-phosphate + Orthophosphate + NAD+ <=> 3-Phospho-D-glyceroyl phosphate + NADH + H+ (R01061, EC 1.2.1.12). Catalysed by glyceraldehyde 3-phosphate dehydrogenase (phosphorylating): gap (ACRAKI_25990).
  D-Glyceraldehyde 3-phosphate <=> Glycerone phosphate (R01015, EC 5.3.1.1). Catalysed by triosephosphate isomerase (TIM): tpiA (ACRAKI_25980).
  Acetate <=> Acetyl-CoA. ATP + Acetate + CoA <=> AMP + Diphosphate + Acetyl-CoA (R00235, EC 6.2.1.1). Catalysed by acetyl-CoA synthetase: acs (ACRAKI_01440).
  (2S)-Lactyl-2-diphospho-5'-guanosine + 7,8-Didemethyl-8-hydroxy-5-deazariboflavin <=> Coenzyme F420-0. 7,8-Didemethyl-8-hydroxy-5-deazariboflavin + (2S)-Lactyl-2-diphospho-5'-guanosine <=> Coenzyme F420-0 + GMP (R09398, EC 2.7.8.28). Catalysed by LPPG:FO 2-phospho-L-lactate transferase: cofD (ACRAKI_32240).
  Sulfate <=> Adenylyl sulfate. ATP + Sulfate <=> Diphosphate + Adenylyl sulfate (R00529, EC 2.7.7.4). Catalysed by sulfate adenylyltransferase subunit 2: cysD (ACRAKI_06930), cysD (ACRAKI_17070).
  Pyruvate <=> Phosphoenolpyruvate. ATP + Pyruvate <=> ADP + Phosphoenolpyruvate (R00200, EC 2.7.1.40). Catalysed by pyruvate kinase: pyk (ACRAKI_28545).
  Enolpyruvoyl-2-diphospho-5'-guanosine + 7,8-Didemethyl-8-hydroxy-5-deazariboflavin <=> Dehydro coenzyme F420-0. Enolpyruvoyl-2-diphospho-5'-guanosine + 7,8-Didemethyl-8-hydroxy-5-deazariboflavin <=> GMP + Dehydro coenzyme F420-0 (R12648, EC 2.7.8.28). Catalysed by LPPG:FO 2-phospho-L-lactate transferase: cofD.
  Pyruvate <=> Acetyl-CoA. Pyruvate + CoA + NAD+ <=> Acetyl-CoA + CO2 + NADH + H+ (R00209, EC 1.2.1.104). Catalysed by pyruvate dehydrogenase E1 component: aceE (ACRAKI_07440); dihydrolipoyl dehydrogenase: lpdA (ACRAKI_07530), lpdA (ACRAKI_31080).
  L-Glutamate <=> L-Glutamine. 2 L-Glutamate + NADP+ <=> L-Glutamine + 2-Oxoglutarate + NADPH + H+ (R00114, EC 1.4.1.13). Catalysed by glutamate synthase (NADPH) large chain: gltB.
  2-Oxoglutarate <=> Succinyl-CoA. 2-Oxoglutarate + CoA + NAD+ <=> Succinyl-CoA + CO2 + NADH + H+ (R08549, EC 1.2.1.105). Catalysed by dihydrolipoyl dehydrogenase: lpdA.
  L-Glutamate <=> L-Glutamyl-tRNA(Glu). tRNA(Glu) + L-Glutamate + ATP <=> L-Glutamyl-tRNA(Glu) + Diphosphate + AMP (R05578, EC 6.1.1.17). Catalysed by glutamyl-tRNA synthetase: gltX (ACRAKI_30250).
  O-Phospho-L-serine <=> L-Serine. O-Phospho-L-serine + H2O <=> L-Serine + Orthophosphate (R00582, EC 3.1.3.3). Catalysed by phosphoserine phosphatase: serB (ACRAKI_05625).
  Butanoyl-CoA <=> Crotonoyl-CoA. Butanoyl-CoA + NADP+ <=> Crotonoyl-CoA + NADPH + H+ (R09738, EC 1.3.1.86). Catalysed by crotonyl-CoA reductase: ccrA (ACRAKI_30830).
  2-Deoxy-5-keto-D-gluconic acid <=> 2-Deoxy-5-keto-D-gluconic acid 6-phosphate. 2-Deoxy-5-keto-D-gluconic acid + ATP <=> 2-Deoxy-5-keto-D-gluconic acid 6-phosphate + ADP (R05661, EC 2.7.1.92). Catalysed by 5-dehydro-2-deoxygluconokinase: iolC (ACRAKI_35005).
  2,3,4,5-Tetrahydrodipicolinate <=> N-Succinyl-2-L-amino-6-oxoheptanedioate. Succinyl-CoA + 2,3,4,5-Tetrahydrodipicolinate + H2O <=> CoA + N-Succinyl-2-L-amino-6-oxoheptanedioate (R04365, EC 2.3.1.117). Catalysed by 2,3,4,5-tetrahydropyridine-2,6-dicarboxylate N-succinyltransferase: dapD (ACRAKI_03975).
